One subsystem of Gut microbiome atlas model msp_0968c, a genome-scale metabolic model of Veillonella magna (metagenomic species pangenome msp_0968c): 4 reactions.
The model file names no subsystems; reactions are grouped by the subsystem or pathway that their identifiers have in BiGG, VMH, KEGG or MetaCyc, so a group may be only a fragment of its pathway.

1. Protein-N(pai)-phosphohistidine:sugar N(pai)-phosphotransferase, EC 2.7.1.69
   H+ + D-Fructose + Protein N-pros-phosphohistidine => D-fructose-1-phosphate + Protein histidine  (cytosol)

2. ATP:D-fructose-1-phosphate 6-phosphotransferase, EC 2.7.1.56
   ATP + D-fructose-1-phosphate => ADP + D-fructose-1,6-bisphosphate  (cytosol)

3. D-Fructose 1-phosphate D-glyceraldehyde-3-phosphate-lyase, EC 4.1.2.13
   D-fructose-1-phosphate => Glycerone-phosphate + D-Glyceraldehyde  (cytosol)

4. L-fucose:NAD+ 1-oxidoreductase, EC 1.1.1.122
   NAD + L-Fucose <=> NADH + H+ + L-Fucono-1,5-lactone  (cytosol)

Subsystem: Fructose and mannose metabolism